ViNE_precursor (diCenzo-GC/ViNE_Reconstruction): superpathway of geranylgeranyldiphosphate biosynthesis II (via MEP)
Organism: an organism or community that the file does not name
87 reactions and 147 genes.

1. 1-deoxy-D-xylulose-5-phosphate synthase (Leave_DXS-RXN_C)
   Leave_PROTON + Leave_GAP + Leave_PYRUVATE -> Leave_CARBON-DIOXIDE + Leave_DEOXYXYLULOSE-5P  (C)
   Genes: Leave_MtrunA17Chr8g0367181 or Leave_MtrunA17Chr8g0367201 or Leave_MtrunA17Chr4g0066611 or Leave_MtrunA17Chr2g0286641

2. 1-deoxy-D-xylulose-5-phosphate synthase (Root_DXS-RXN_C)
   Root_PROTON + Root_GAP + Root_PYRUVATE -> Root_CARBON-DIOXIDE + Root_DEOXYXYLULOSE-5P  (C)
   Genes: Root_MtrunA17Chr8g0367181 or Root_MtrunA17Chr8g0367201 or Root_MtrunA17Chr4g0066611 or Root_MtrunA17Chr2g0286641

3. 1-deoxy-D-xylulose-5-phosphate synthase (NoduleI_DXS-RXN_C)
   NoduleI_PROTON + NoduleI_GAP + NoduleI_PYRUVATE -> NoduleI_CARBON-DIOXIDE + NoduleI_DEOXYXYLULOSE-5P  (C)
   Genes: NoduleI_MtrunA17Chr8g0367181 or NoduleI_MtrunA17Chr8g0367201 or NoduleI_MtrunA17Chr4g0066611 or NoduleI_MtrunA17Chr2g0286641

4. isopentenyl-diphosphate Δ-isomerase (NoduleI_IPPISOM-RXN_C)
   NoduleI_DELTA3-ISOPENTENYL-PP <-> NoduleI_CPD-4211  (C)

5. 1-deoxy-D-xylulose-5-phosphate synthase (NoduleIId_DXS-RXN_C)
   NoduleIId_PROTON + NoduleIId_GAP + NoduleIId_PYRUVATE -> NoduleIId_CARBON-DIOXIDE + NoduleIId_DEOXYXYLULOSE-5P  (C)
   Genes: NoduleIId_MtrunA17Chr8g0367181 or NoduleIId_MtrunA17Chr8g0367201 or NoduleIId_MtrunA17Chr4g0066611 or NoduleIId_MtrunA17Chr2g0286641

6. isopentenyl-diphosphate Δ-isomerase (NoduleIId_IPPISOM-RXN_C)
   NoduleIId_DELTA3-ISOPENTENYL-PP <-> NoduleIId_CPD-4211  (C)

7. 1-deoxy-D-xylulose-5-phosphate synthase (NoduleIIp_DXS-RXN_C)
   NoduleIIp_PROTON + NoduleIIp_GAP + NoduleIIp_PYRUVATE -> NoduleIIp_CARBON-DIOXIDE + NoduleIIp_DEOXYXYLULOSE-5P  (C)
   Genes: NoduleIIp_MtrunA17Chr8g0367181 or NoduleIIp_MtrunA17Chr8g0367201 or NoduleIIp_MtrunA17Chr4g0066611 or NoduleIIp_MtrunA17Chr2g0286641

8. isopentenyl-diphosphate Δ-isomerase (NoduleIIp_IPPISOM-RXN_C)
   NoduleIIp_DELTA3-ISOPENTENYL-PP <-> NoduleIIp_CPD-4211  (C)

9. 1-deoxy-D-xylulose-5-phosphate synthase (NoduleIZ_DXS-RXN_C)
   NoduleIZ_PROTON + NoduleIZ_GAP + NoduleIZ_PYRUVATE -> NoduleIZ_CARBON-DIOXIDE + NoduleIZ_DEOXYXYLULOSE-5P  (C)
   Genes: NoduleIZ_MtrunA17Chr8g0367181 or NoduleIZ_MtrunA17Chr8g0367201 or NoduleIZ_MtrunA17Chr4g0066611 or NoduleIZ_MtrunA17Chr2g0286641

10. isopentenyl-diphosphate Δ-isomerase (NoduleIZ_IPPISOM-RXN_C)
   NoduleIZ_DELTA3-ISOPENTENYL-PP <-> NoduleIZ_CPD-4211  (C)

11. 1-deoxy-D-xylulose-5-phosphate synthase (NoduleIII_DXS-RXN_C)
   NoduleIII_PROTON + NoduleIII_GAP + NoduleIII_PYRUVATE -> NoduleIII_CARBON-DIOXIDE + NoduleIII_DEOXYXYLULOSE-5P  (C)
   Genes: NoduleIII_MtrunA17Chr8g0367181 or NoduleIII_MtrunA17Chr8g0367201 or NoduleIII_MtrunA17Chr4g0066611 or NoduleIII_MtrunA17Chr2g0286641

12. isopentenyl-diphosphate Δ-isomerase (NoduleIII_IPPISOM-RXN_C)
   NoduleIII_DELTA3-ISOPENTENYL-PP <-> NoduleIII_CPD-4211  (C)

13. 4-(cytidine 5′-diphospho)-2-C-methyl-D-erythritol kinase (Leave_2.7.1.148-RXN_H)
   Leave_ATP + Leave_4-CYTIDINE-5-DIPHOSPHO-2-C -> Leave_PROTON + Leave_ADP + Leave_2-PHOSPHO-4-CYTIDINE-5-DIPHOSPHO-2-C-MET  (H)
   Genes: Leave_MtrunA17Chr7g0215381 or Leave_MtrunA17Chr7g0215421 or Leave_MtrunA17Chr7g0215431 or Leave_MtrunA17Chr3g0091341 or Leave_MtrunA17Chr7g0246961 or Leave_MtrunA17Chr1g0213131 or Leave_MtrunA17Chr1g0213141

14. 2-C-methyl-D-erythritol 2,4-cyclodiphosphate synthase (Leave_RXN0-302_H)
   Leave_2-PHOSPHO-4-CYTIDINE-5-DIPHOSPHO-2-C-MET -> Leave_CMP + Leave_2C-METH-D-ERYTHRITOL-CYCLODIPHOSPHATE  (H)
   Genes: Leave_MtrunA17Chr5g0397211

15. (E)-4-hydroxy-3-methylbut-2-enyl-diphosphate synthase (Leave_RXN0-882_H)
   Leave_PROTON + 2 Leave_Reduced-ferredoxins + Leave_2C-METH-D-ERYTHRITOL-CYCLODIPHOSPHATE -> Leave_WATER + 2 Leave_Oxidized-ferredoxins + Leave_HYDROXY-METHYL-BUTENYL-DIP  (H)
   Genes: Leave_MtrunA17Chr2g0326561

16. 4-hydroxy-3-methylbut-2-enyl diphosphate reductase (Leave_ISPH2-RXN-(NAD)_H)
   Leave_PROTON + Leave_NADH + Leave_HYDROXY-METHYL-BUTENYL-DIP -> Leave_NAD + Leave_WATER + Leave_DELTA3-ISOPENTENYL-PP  (H)
   Genes: Leave_MtrunA17Chr1g0197471 or Leave_MtrunA17Chr4g0034441 or Leave_MtrunA17Chr4g0034461 or Leave_MtrunA17Chr4g0034471

17. isopentenyl-diphosphate Δ-isomerase (Leave_IPPISOM-RXN_H)
   Leave_DELTA3-ISOPENTENYL-PP <-> Leave_CPD-4211  (H)
   Genes: Leave_MtrunA17Chr7g0249351

18. 4-hydroxy-3-methylbut-2-enyl diphosphate reductase (Leave_ISPH2-RXN-(NADP)_H)
   Leave_PROTON + Leave_NADPH + Leave_HYDROXY-METHYL-BUTENYL-DIP -> Leave_WATER + Leave_NADP + Leave_DELTA3-ISOPENTENYL-PP  (H)
   Genes: Leave_MtrunA17Chr1g0197471 or Leave_MtrunA17Chr4g0034441 or Leave_MtrunA17Chr4g0034461 or Leave_MtrunA17Chr4g0034471

19. 2-C-methyl-D-erythritol 4-phosphate cytidylyltransferase (Leave_2.7.7.60-RXN_H)
   Leave_PROTON + Leave_2-C-METHYL-D-ERYTHRITOL-4-PHOSPHATE + Leave_CTP -> Leave_PPI + Leave_4-CYTIDINE-5-DIPHOSPHO-2-C  (H)
   Genes: Leave_MtrunA17Chr4g0076791

20. 1-deoxy-D-xylulose-5-phosphate reductoisomerase (Leave_DXPREDISOM-RXN_H)
   Leave_PROTON + Leave_DEOXYXYLULOSE-5P + Leave_NADPH -> Leave_NADP + Leave_2-C-METHYL-D-ERYTHRITOL-4-PHOSPHATE  (H)
   Genes: Leave_MtrunA17Chr8g0339281 or Leave_MtrunA17Chr4g0059081

21. 1-deoxy-D-xylulose-5-phosphate synthase (Leave_DXS-RXN_H)
   Leave_PROTON + Leave_GAP + Leave_PYRUVATE -> Leave_CARBON-DIOXIDE + Leave_DEOXYXYLULOSE-5P  (H)
   Genes: Leave_MtrunA17Chr8g0367181 or Leave_MtrunA17Chr8g0367201 or Leave_MtrunA17Chr4g0066611 or Leave_MtrunA17Chr2g0286641

22. 4-(cytidine 5′-diphospho)-2-C-methyl-D-erythritol kinase (Root_2.7.1.148-RXN_H)
   Root_ATP + Root_4-CYTIDINE-5-DIPHOSPHO-2-C -> Root_PROTON + Root_ADP + Root_2-PHOSPHO-4-CYTIDINE-5-DIPHOSPHO-2-C-MET  (H)
   Genes: Root_MtrunA17Chr7g0215381 or Root_MtrunA17Chr7g0215421 or Root_MtrunA17Chr7g0215431 or Root_MtrunA17Chr3g0091341 or Root_MtrunA17Chr7g0246961 or Root_MtrunA17Chr1g0213131 or Root_MtrunA17Chr1g0213141

23. 2-C-methyl-D-erythritol 2,4-cyclodiphosphate synthase (Root_RXN0-302_H)
   Root_2-PHOSPHO-4-CYTIDINE-5-DIPHOSPHO-2-C-MET -> Root_CMP + Root_2C-METH-D-ERYTHRITOL-CYCLODIPHOSPHATE  (H)
   Genes: Root_MtrunA17Chr5g0397211

24. (E)-4-hydroxy-3-methylbut-2-enyl-diphosphate synthase (Root_RXN0-882_H)
   Root_PROTON + 2 Root_Reduced-ferredoxins + Root_2C-METH-D-ERYTHRITOL-CYCLODIPHOSPHATE -> Root_WATER + 2 Root_Oxidized-ferredoxins + Root_HYDROXY-METHYL-BUTENYL-DIP  (H)
   Genes: Root_MtrunA17Chr2g0326561

25. 4-hydroxy-3-methylbut-2-enyl diphosphate reductase (Root_ISPH2-RXN-(NAD)_H)
   Root_PROTON + Root_NADH + Root_HYDROXY-METHYL-BUTENYL-DIP -> Root_NAD + Root_WATER + Root_DELTA3-ISOPENTENYL-PP  (H)
   Genes: Root_MtrunA17Chr1g0197471 or Root_MtrunA17Chr4g0034441 or Root_MtrunA17Chr4g0034461 or Root_MtrunA17Chr4g0034471

26. isopentenyl-diphosphate Δ-isomerase (Root_IPPISOM-RXN_H)
   Root_DELTA3-ISOPENTENYL-PP <-> Root_CPD-4211  (H)
   Genes: Root_MtrunA17Chr7g0249351

27. 4-hydroxy-3-methylbut-2-enyl diphosphate reductase (Root_ISPH2-RXN-(NADP)_H)
   Root_PROTON + Root_NADPH + Root_HYDROXY-METHYL-BUTENYL-DIP -> Root_WATER + Root_NADP + Root_DELTA3-ISOPENTENYL-PP  (H)
   Genes: Root_MtrunA17Chr1g0197471 or Root_MtrunA17Chr4g0034441 or Root_MtrunA17Chr4g0034461 or Root_MtrunA17Chr4g0034471

28. 4-hydroxy-3-methylbut-2-enyl diphosphate reductase (Root_RXN0-884-(NAD)_H)
   Root_PROTON + Root_NADH + Root_HYDROXY-METHYL-BUTENYL-DIP -> Root_NAD + Root_WATER + Root_CPD-4211  (H)
   Genes: Root_MtrunA17Chr1g0197471 or Root_MtrunA17Chr4g0034441 or Root_MtrunA17Chr4g0034461 or Root_MtrunA17Chr4g0034471

29. 4-hydroxy-3-methylbut-2-enyl diphosphate reductase (Root_RXN0-884-(NADP)_H)
   Root_PROTON + Root_NADPH + Root_HYDROXY-METHYL-BUTENYL-DIP -> Root_WATER + Root_NADP + Root_CPD-4211  (H)
   Genes: Root_MtrunA17Chr1g0197471 or Root_MtrunA17Chr4g0034441 or Root_MtrunA17Chr4g0034461 or Root_MtrunA17Chr4g0034471

30. 2-C-methyl-D-erythritol 4-phosphate cytidylyltransferase (Root_2.7.7.60-RXN_H)
   Root_PROTON + Root_2-C-METHYL-D-ERYTHRITOL-4-PHOSPHATE + Root_CTP -> Root_PPI + Root_4-CYTIDINE-5-DIPHOSPHO-2-C  (H)
   Genes: Root_MtrunA17Chr4g0076791

31. 1-deoxy-D-xylulose-5-phosphate reductoisomerase (Root_DXPREDISOM-RXN_H)
   Root_PROTON + Root_DEOXYXYLULOSE-5P + Root_NADPH -> Root_NADP + Root_2-C-METHYL-D-ERYTHRITOL-4-PHOSPHATE  (H)
   Genes: Root_MtrunA17Chr8g0339281 or Root_MtrunA17Chr4g0059081

32. 1-deoxy-D-xylulose-5-phosphate synthase (Root_DXS-RXN_H)
   Root_PROTON + Root_GAP + Root_PYRUVATE -> Root_CARBON-DIOXIDE + Root_DEOXYXYLULOSE-5P  (H)
   Genes: Root_MtrunA17Chr8g0367181 or Root_MtrunA17Chr8g0367201 or Root_MtrunA17Chr4g0066611 or Root_MtrunA17Chr2g0286641

33. 4-(cytidine 5′-diphospho)-2-C-methyl-D-erythritol kinase (NoduleI_2.7.1.148-RXN_H)
   NoduleI_ATP + NoduleI_4-CYTIDINE-5-DIPHOSPHO-2-C -> NoduleI_PROTON + NoduleI_ADP + NoduleI_2-PHOSPHO-4-CYTIDINE-5-DIPHOSPHO-2-C-MET  (H)
   Genes: NoduleI_MtrunA17Chr7g0215381 or NoduleI_MtrunA17Chr7g0215421 or NoduleI_MtrunA17Chr7g0215431 or NoduleI_MtrunA17Chr3g0091341 or NoduleI_MtrunA17Chr7g0246961 or NoduleI_MtrunA17Chr1g0213131 or NoduleI_MtrunA17Chr1g0213141

34. 2-C-methyl-D-erythritol 2,4-cyclodiphosphate synthase (NoduleI_RXN0-302_H)
   NoduleI_2-PHOSPHO-4-CYTIDINE-5-DIPHOSPHO-2-C-MET -> NoduleI_CMP + NoduleI_2C-METH-D-ERYTHRITOL-CYCLODIPHOSPHATE  (H)
   Genes: NoduleI_MtrunA17Chr5g0397211

35. (E)-4-hydroxy-3-methylbut-2-enyl-diphosphate synthase (NoduleI_RXN0-882_H)
   NoduleI_PROTON + 2 NoduleI_Reduced-ferredoxins + NoduleI_2C-METH-D-ERYTHRITOL-CYCLODIPHOSPHATE -> NoduleI_WATER + 2 NoduleI_Oxidized-ferredoxins + NoduleI_HYDROXY-METHYL-BUTENYL-DIP  (H)
   Genes: NoduleI_MtrunA17Chr2g0326561

36. 4-hydroxy-3-methylbut-2-enyl diphosphate reductase (NoduleI_ISPH2-RXN-(NAD)_H)
   NoduleI_PROTON + NoduleI_NADH + NoduleI_HYDROXY-METHYL-BUTENYL-DIP -> NoduleI_WATER + NoduleI_NAD + NoduleI_DELTA3-ISOPENTENYL-PP  (H)
   Genes: NoduleI_MtrunA17Chr1g0197471 or NoduleI_MtrunA17Chr4g0034441 or NoduleI_MtrunA17Chr4g0034461 or NoduleI_MtrunA17Chr4g0034471

37. isopentenyl-diphosphate Δ-isomerase (NoduleI_IPPISOM-RXN_H)
   NoduleI_DELTA3-ISOPENTENYL-PP <-> NoduleI_CPD-4211  (H)
   Genes: NoduleI_MtrunA17Chr7g0249351

38. 4-hydroxy-3-methylbut-2-enyl diphosphate reductase (NoduleI_ISPH2-RXN-(NADP)_H)
   NoduleI_PROTON + NoduleI_NADPH + NoduleI_HYDROXY-METHYL-BUTENYL-DIP -> NoduleI_WATER + NoduleI_NADP + NoduleI_DELTA3-ISOPENTENYL-PP  (H)
   Genes: NoduleI_MtrunA17Chr1g0197471 or NoduleI_MtrunA17Chr4g0034441 or NoduleI_MtrunA17Chr4g0034461 or NoduleI_MtrunA17Chr4g0034471

39. 4-hydroxy-3-methylbut-2-enyl diphosphate reductase (NoduleI_RXN0-884-(NAD)_H)
   NoduleI_PROTON + NoduleI_NADH + NoduleI_HYDROXY-METHYL-BUTENYL-DIP -> NoduleI_WATER + NoduleI_NAD + NoduleI_CPD-4211  (H)
   Genes: NoduleI_MtrunA17Chr1g0197471 or NoduleI_MtrunA17Chr4g0034441 or NoduleI_MtrunA17Chr4g0034461 or NoduleI_MtrunA17Chr4g0034471

40. 4-hydroxy-3-methylbut-2-enyl diphosphate reductase (NoduleI_RXN0-884-(NADP)_H)
   NoduleI_PROTON + NoduleI_NADPH + NoduleI_HYDROXY-METHYL-BUTENYL-DIP -> NoduleI_WATER + NoduleI_NADP + NoduleI_CPD-4211  (H)
   Genes: NoduleI_MtrunA17Chr1g0197471 or NoduleI_MtrunA17Chr4g0034441 or NoduleI_MtrunA17Chr4g0034461 or NoduleI_MtrunA17Chr4g0034471

41. 2-C-methyl-D-erythritol 4-phosphate cytidylyltransferase (NoduleI_2.7.7.60-RXN_H)
   NoduleI_PROTON + NoduleI_CTP + NoduleI_2-C-METHYL-D-ERYTHRITOL-4-PHOSPHATE -> NoduleI_PPI + NoduleI_4-CYTIDINE-5-DIPHOSPHO-2-C  (H)
   Genes: NoduleI_MtrunA17Chr4g0076791

42. 1-deoxy-D-xylulose-5-phosphate reductoisomerase (NoduleI_DXPREDISOM-RXN_H)
   NoduleI_PROTON + NoduleI_DEOXYXYLULOSE-5P + NoduleI_NADPH -> NoduleI_NADP + NoduleI_2-C-METHYL-D-ERYTHRITOL-4-PHOSPHATE  (H)
   Genes: NoduleI_MtrunA17Chr8g0339281 or NoduleI_MtrunA17Chr4g0059081

43. 1-deoxy-D-xylulose-5-phosphate synthase (NoduleI_DXS-RXN_H)
   NoduleI_PROTON + NoduleI_GAP + NoduleI_PYRUVATE -> NoduleI_CARBON-DIOXIDE + NoduleI_DEOXYXYLULOSE-5P  (H)
   Genes: NoduleI_MtrunA17Chr8g0367181 or NoduleI_MtrunA17Chr8g0367201 or NoduleI_MtrunA17Chr4g0066611 or NoduleI_MtrunA17Chr2g0286641

44. 4-(cytidine 5′-diphospho)-2-C-methyl-D-erythritol kinase (NoduleIId_2.7.1.148-RXN_H)
   NoduleIId_ATP + NoduleIId_4-CYTIDINE-5-DIPHOSPHO-2-C -> NoduleIId_PROTON + NoduleIId_ADP + NoduleIId_2-PHOSPHO-4-CYTIDINE-5-DIPHOSPHO-2-C-MET  (H)
   Genes: NoduleIId_MtrunA17Chr7g0215381 or NoduleIId_MtrunA17Chr7g0215421 or NoduleIId_MtrunA17Chr7g0215431 or NoduleIId_MtrunA17Chr3g0091341 or NoduleIId_MtrunA17Chr7g0246961 or NoduleIId_MtrunA17Chr1g0213131 or NoduleIId_MtrunA17Chr1g0213141

45. 2-C-methyl-D-erythritol 2,4-cyclodiphosphate synthase (NoduleIId_RXN0-302_H)
   NoduleIId_2-PHOSPHO-4-CYTIDINE-5-DIPHOSPHO-2-C-MET -> NoduleIId_CMP + NoduleIId_2C-METH-D-ERYTHRITOL-CYCLODIPHOSPHATE  (H)
   Genes: NoduleIId_MtrunA17Chr5g0397211

46. (E)-4-hydroxy-3-methylbut-2-enyl-diphosphate synthase (NoduleIId_RXN0-882_H)
   NoduleIId_PROTON + 2 NoduleIId_Reduced-ferredoxins + NoduleIId_2C-METH-D-ERYTHRITOL-CYCLODIPHOSPHATE -> NoduleIId_WATER + 2 NoduleIId_Oxidized-ferredoxins + NoduleIId_HYDROXY-METHYL-BUTENYL-DIP  (H)
   Genes: NoduleIId_MtrunA17Chr2g0326561

47. 4-hydroxy-3-methylbut-2-enyl diphosphate reductase (NoduleIId_ISPH2-RXN-(NAD)_H)
   NoduleIId_PROTON + NoduleIId_NADH + NoduleIId_HYDROXY-METHYL-BUTENYL-DIP -> NoduleIId_WATER + NoduleIId_NAD + NoduleIId_DELTA3-ISOPENTENYL-PP  (H)
   Genes: NoduleIId_MtrunA17Chr1g0197471 or NoduleIId_MtrunA17Chr4g0034441 or NoduleIId_MtrunA17Chr4g0034461 or NoduleIId_MtrunA17Chr4g0034471

48. isopentenyl-diphosphate Δ-isomerase (NoduleIId_IPPISOM-RXN_H)
   NoduleIId_DELTA3-ISOPENTENYL-PP <-> NoduleIId_CPD-4211  (H)
   Genes: NoduleIId_MtrunA17Chr7g0249351

49. 4-hydroxy-3-methylbut-2-enyl diphosphate reductase (NoduleIId_ISPH2-RXN-(NADP)_H)
   NoduleIId_PROTON + NoduleIId_NADPH + NoduleIId_HYDROXY-METHYL-BUTENYL-DIP -> NoduleIId_WATER + NoduleIId_NADP + NoduleIId_DELTA3-ISOPENTENYL-PP  (H)
   Genes: NoduleIId_MtrunA17Chr1g0197471 or NoduleIId_MtrunA17Chr4g0034441 or NoduleIId_MtrunA17Chr4g0034461 or NoduleIId_MtrunA17Chr4g0034471

50. 4-hydroxy-3-methylbut-2-enyl diphosphate reductase (NoduleIId_RXN0-884-(NAD)_H)
   NoduleIId_PROTON + NoduleIId_NADH + NoduleIId_HYDROXY-METHYL-BUTENYL-DIP -> NoduleIId_WATER + NoduleIId_NAD + NoduleIId_CPD-4211  (H)
   Genes: NoduleIId_MtrunA17Chr1g0197471 or NoduleIId_MtrunA17Chr4g0034441 or NoduleIId_MtrunA17Chr4g0034461 or NoduleIId_MtrunA17Chr4g0034471

51. 4-hydroxy-3-methylbut-2-enyl diphosphate reductase (NoduleIId_RXN0-884-(NADP)_H)
   NoduleIId_PROTON + NoduleIId_NADPH + NoduleIId_HYDROXY-METHYL-BUTENYL-DIP -> NoduleIId_WATER + NoduleIId_NADP + NoduleIId_CPD-4211  (H)
   Genes: NoduleIId_MtrunA17Chr1g0197471 or NoduleIId_MtrunA17Chr4g0034441 or NoduleIId_MtrunA17Chr4g0034461 or NoduleIId_MtrunA17Chr4g0034471

52. 2-C-methyl-D-erythritol 4-phosphate cytidylyltransferase (NoduleIId_2.7.7.60-RXN_H)
   NoduleIId_PROTON + NoduleIId_CTP + NoduleIId_2-C-METHYL-D-ERYTHRITOL-4-PHOSPHATE -> NoduleIId_PPI + NoduleIId_4-CYTIDINE-5-DIPHOSPHO-2-C  (H)
   Genes: NoduleIId_MtrunA17Chr4g0076791

53. 1-deoxy-D-xylulose-5-phosphate reductoisomerase (NoduleIId_DXPREDISOM-RXN_H)
   NoduleIId_PROTON + NoduleIId_DEOXYXYLULOSE-5P + NoduleIId_NADPH -> NoduleIId_NADP + NoduleIId_2-C-METHYL-D-ERYTHRITOL-4-PHOSPHATE  (H)
   Genes: NoduleIId_MtrunA17Chr8g0339281 or NoduleIId_MtrunA17Chr4g0059081

54. 1-deoxy-D-xylulose-5-phosphate synthase (NoduleIId_DXS-RXN_H)
   NoduleIId_PROTON + NoduleIId_GAP + NoduleIId_PYRUVATE -> NoduleIId_CARBON-DIOXIDE + NoduleIId_DEOXYXYLULOSE-5P  (H)
   Genes: NoduleIId_MtrunA17Chr8g0367181 or NoduleIId_MtrunA17Chr8g0367201 or NoduleIId_MtrunA17Chr4g0066611 or NoduleIId_MtrunA17Chr2g0286641

55. 4-(cytidine 5′-diphospho)-2-C-methyl-D-erythritol kinase (NoduleIIp_2.7.1.148-RXN_H)
   NoduleIIp_ATP + NoduleIIp_4-CYTIDINE-5-DIPHOSPHO-2-C -> NoduleIIp_PROTON + NoduleIIp_ADP + NoduleIIp_2-PHOSPHO-4-CYTIDINE-5-DIPHOSPHO-2-C-MET  (H)
   Genes: NoduleIIp_MtrunA17Chr7g0215381 or NoduleIIp_MtrunA17Chr7g0215421 or NoduleIIp_MtrunA17Chr7g0215431 or NoduleIIp_MtrunA17Chr3g0091341 or NoduleIIp_MtrunA17Chr7g0246961 or NoduleIIp_MtrunA17Chr1g0213131 or NoduleIIp_MtrunA17Chr1g0213141

56. 2-C-methyl-D-erythritol 2,4-cyclodiphosphate synthase (NoduleIIp_RXN0-302_H)
   NoduleIIp_2-PHOSPHO-4-CYTIDINE-5-DIPHOSPHO-2-C-MET -> NoduleIIp_CMP + NoduleIIp_2C-METH-D-ERYTHRITOL-CYCLODIPHOSPHATE  (H)
   Genes: NoduleIIp_MtrunA17Chr5g0397211

57. (E)-4-hydroxy-3-methylbut-2-enyl-diphosphate synthase (NoduleIIp_RXN0-882_H)
   NoduleIIp_PROTON + 2 NoduleIIp_Reduced-ferredoxins + NoduleIIp_2C-METH-D-ERYTHRITOL-CYCLODIPHOSPHATE -> NoduleIIp_WATER + 2 NoduleIIp_Oxidized-ferredoxins + NoduleIIp_HYDROXY-METHYL-BUTENYL-DIP  (H)
   Genes: NoduleIIp_MtrunA17Chr2g0326561

58. 4-hydroxy-3-methylbut-2-enyl diphosphate reductase (NoduleIIp_ISPH2-RXN-(NAD)_H)
   NoduleIIp_PROTON + NoduleIIp_NADH + NoduleIIp_HYDROXY-METHYL-BUTENYL-DIP -> NoduleIIp_WATER + NoduleIIp_NAD + NoduleIIp_DELTA3-ISOPENTENYL-PP  (H)
   Genes: NoduleIIp_MtrunA17Chr1g0197471 or NoduleIIp_MtrunA17Chr4g0034441 or NoduleIIp_MtrunA17Chr4g0034461 or NoduleIIp_MtrunA17Chr4g0034471

59. isopentenyl-diphosphate Δ-isomerase (NoduleIIp_IPPISOM-RXN_H)
   NoduleIIp_DELTA3-ISOPENTENYL-PP <-> NoduleIIp_CPD-4211  (H)
   Genes: NoduleIIp_MtrunA17Chr7g0249351

60. 4-hydroxy-3-methylbut-2-enyl diphosphate reductase (NoduleIIp_ISPH2-RXN-(NADP)_H)
   NoduleIIp_PROTON + NoduleIIp_NADPH + NoduleIIp_HYDROXY-METHYL-BUTENYL-DIP -> NoduleIIp_WATER + NoduleIIp_NADP + NoduleIIp_DELTA3-ISOPENTENYL-PP  (H)
   Genes: NoduleIIp_MtrunA17Chr1g0197471 or NoduleIIp_MtrunA17Chr4g0034441 or NoduleIIp_MtrunA17Chr4g0034461 or NoduleIIp_MtrunA17Chr4g0034471

61. 4-hydroxy-3-methylbut-2-enyl diphosphate reductase (NoduleIIp_RXN0-884-(NAD)_H)
   NoduleIIp_PROTON + NoduleIIp_NADH + NoduleIIp_HYDROXY-METHYL-BUTENYL-DIP -> NoduleIIp_WATER + NoduleIIp_NAD + NoduleIIp_CPD-4211  (H)
   Genes: NoduleIIp_MtrunA17Chr1g0197471 or NoduleIIp_MtrunA17Chr4g0034441 or NoduleIIp_MtrunA17Chr4g0034461 or NoduleIIp_MtrunA17Chr4g0034471

62. 4-hydroxy-3-methylbut-2-enyl diphosphate reductase (NoduleIIp_RXN0-884-(NADP)_H)
   NoduleIIp_PROTON + NoduleIIp_NADPH + NoduleIIp_HYDROXY-METHYL-BUTENYL-DIP -> NoduleIIp_WATER + NoduleIIp_NADP + NoduleIIp_CPD-4211  (H)
   Genes: NoduleIIp_MtrunA17Chr1g0197471 or NoduleIIp_MtrunA17Chr4g0034441 or NoduleIIp_MtrunA17Chr4g0034461 or NoduleIIp_MtrunA17Chr4g0034471

63. 2-C-methyl-D-erythritol 4-phosphate cytidylyltransferase (NoduleIIp_2.7.7.60-RXN_H)
   NoduleIIp_PROTON + NoduleIIp_CTP + NoduleIIp_2-C-METHYL-D-ERYTHRITOL-4-PHOSPHATE -> NoduleIIp_PPI + NoduleIIp_4-CYTIDINE-5-DIPHOSPHO-2-C  (H)
   Genes: NoduleIIp_MtrunA17Chr4g0076791

64. 1-deoxy-D-xylulose-5-phosphate reductoisomerase (NoduleIIp_DXPREDISOM-RXN_H)
   NoduleIIp_PROTON + NoduleIIp_DEOXYXYLULOSE-5P + NoduleIIp_NADPH -> NoduleIIp_NADP + NoduleIIp_2-C-METHYL-D-ERYTHRITOL-4-PHOSPHATE  (H)
   Genes: NoduleIIp_MtrunA17Chr8g0339281 or NoduleIIp_MtrunA17Chr4g0059081

65. 1-deoxy-D-xylulose-5-phosphate synthase (NoduleIIp_DXS-RXN_H)
   NoduleIIp_PROTON + NoduleIIp_GAP + NoduleIIp_PYRUVATE -> NoduleIIp_CARBON-DIOXIDE + NoduleIIp_DEOXYXYLULOSE-5P  (H)
   Genes: NoduleIIp_MtrunA17Chr8g0367181 or NoduleIIp_MtrunA17Chr8g0367201 or NoduleIIp_MtrunA17Chr4g0066611 or NoduleIIp_MtrunA17Chr2g0286641

66. 4-(cytidine 5′-diphospho)-2-C-methyl-D-erythritol kinase (NoduleIZ_2.7.1.148-RXN_H)
   NoduleIZ_ATP + NoduleIZ_4-CYTIDINE-5-DIPHOSPHO-2-C -> NoduleIZ_PROTON + NoduleIZ_ADP + NoduleIZ_2-PHOSPHO-4-CYTIDINE-5-DIPHOSPHO-2-C-MET  (H)
   Genes: NoduleIZ_MtrunA17Chr7g0215381 or NoduleIZ_MtrunA17Chr7g0215421 or NoduleIZ_MtrunA17Chr7g0215431 or NoduleIZ_MtrunA17Chr3g0091341 or NoduleIZ_MtrunA17Chr7g0246961 or NoduleIZ_MtrunA17Chr1g0213131 or NoduleIZ_MtrunA17Chr1g0213141

67. 2-C-methyl-D-erythritol 2,4-cyclodiphosphate synthase (NoduleIZ_RXN0-302_H)
   NoduleIZ_2-PHOSPHO-4-CYTIDINE-5-DIPHOSPHO-2-C-MET -> NoduleIZ_CMP + NoduleIZ_2C-METH-D-ERYTHRITOL-CYCLODIPHOSPHATE  (H)
   Genes: NoduleIZ_MtrunA17Chr5g0397211

68. (E)-4-hydroxy-3-methylbut-2-enyl-diphosphate synthase (NoduleIZ_RXN0-882_H)
   NoduleIZ_PROTON + 2 NoduleIZ_Reduced-ferredoxins + NoduleIZ_2C-METH-D-ERYTHRITOL-CYCLODIPHOSPHATE -> NoduleIZ_WATER + 2 NoduleIZ_Oxidized-ferredoxins + NoduleIZ_HYDROXY-METHYL-BUTENYL-DIP  (H)
   Genes: NoduleIZ_MtrunA17Chr2g0326561

69. 4-hydroxy-3-methylbut-2-enyl diphosphate reductase (NoduleIZ_ISPH2-RXN-(NAD)_H)
   NoduleIZ_PROTON + NoduleIZ_NADH + NoduleIZ_HYDROXY-METHYL-BUTENYL-DIP -> NoduleIZ_WATER + NoduleIZ_NAD + NoduleIZ_DELTA3-ISOPENTENYL-PP  (H)
   Genes: NoduleIZ_MtrunA17Chr1g0197471 or NoduleIZ_MtrunA17Chr4g0034441 or NoduleIZ_MtrunA17Chr4g0034461 or NoduleIZ_MtrunA17Chr4g0034471

70. isopentenyl-diphosphate Δ-isomerase (NoduleIZ_IPPISOM-RXN_H)
   NoduleIZ_DELTA3-ISOPENTENYL-PP <-> NoduleIZ_CPD-4211  (H)
   Genes: NoduleIZ_MtrunA17Chr7g0249351

71. 4-hydroxy-3-methylbut-2-enyl diphosphate reductase (NoduleIZ_ISPH2-RXN-(NADP)_H)
   NoduleIZ_PROTON + NoduleIZ_NADPH + NoduleIZ_HYDROXY-METHYL-BUTENYL-DIP -> NoduleIZ_WATER + NoduleIZ_NADP + NoduleIZ_DELTA3-ISOPENTENYL-PP  (H)
   Genes: NoduleIZ_MtrunA17Chr1g0197471 or NoduleIZ_MtrunA17Chr4g0034441 or NoduleIZ_MtrunA17Chr4g0034461 or NoduleIZ_MtrunA17Chr4g0034471

72. 4-hydroxy-3-methylbut-2-enyl diphosphate reductase (NoduleIZ_RXN0-884-(NAD)_H)
   NoduleIZ_PROTON + NoduleIZ_NADH + NoduleIZ_HYDROXY-METHYL-BUTENYL-DIP -> NoduleIZ_WATER + NoduleIZ_NAD + NoduleIZ_CPD-4211  (H)
   Genes: NoduleIZ_MtrunA17Chr1g0197471 or NoduleIZ_MtrunA17Chr4g0034441 or NoduleIZ_MtrunA17Chr4g0034461 or NoduleIZ_MtrunA17Chr4g0034471

73. 4-hydroxy-3-methylbut-2-enyl diphosphate reductase (NoduleIZ_RXN0-884-(NADP)_H)
   NoduleIZ_PROTON + NoduleIZ_NADPH + NoduleIZ_HYDROXY-METHYL-BUTENYL-DIP -> NoduleIZ_WATER + NoduleIZ_NADP + NoduleIZ_CPD-4211  (H)
   Genes: NoduleIZ_MtrunA17Chr1g0197471 or NoduleIZ_MtrunA17Chr4g0034441 or NoduleIZ_MtrunA17Chr4g0034461 or NoduleIZ_MtrunA17Chr4g0034471

74. 2-C-methyl-D-erythritol 4-phosphate cytidylyltransferase (NoduleIZ_2.7.7.60-RXN_H)
   NoduleIZ_PROTON + NoduleIZ_CTP + NoduleIZ_2-C-METHYL-D-ERYTHRITOL-4-PHOSPHATE -> NoduleIZ_PPI + NoduleIZ_4-CYTIDINE-5-DIPHOSPHO-2-C  (H)
   Genes: NoduleIZ_MtrunA17Chr4g0076791

75. 1-deoxy-D-xylulose-5-phosphate reductoisomerase (NoduleIZ_DXPREDISOM-RXN_H)
   NoduleIZ_PROTON + NoduleIZ_DEOXYXYLULOSE-5P + NoduleIZ_NADPH -> NoduleIZ_NADP + NoduleIZ_2-C-METHYL-D-ERYTHRITOL-4-PHOSPHATE  (H)
   Genes: NoduleIZ_MtrunA17Chr8g0339281 or NoduleIZ_MtrunA17Chr4g0059081

76. 1-deoxy-D-xylulose-5-phosphate synthase (NoduleIZ_DXS-RXN_H)
   NoduleIZ_PROTON + NoduleIZ_GAP + NoduleIZ_PYRUVATE -> NoduleIZ_CARBON-DIOXIDE + NoduleIZ_DEOXYXYLULOSE-5P  (H)
   Genes: NoduleIZ_MtrunA17Chr8g0367181 or NoduleIZ_MtrunA17Chr8g0367201 or NoduleIZ_MtrunA17Chr4g0066611 or NoduleIZ_MtrunA17Chr2g0286641

77. 4-(cytidine 5′-diphospho)-2-C-methyl-D-erythritol kinase (NoduleIII_2.7.1.148-RXN_H)
   NoduleIII_ATP + NoduleIII_4-CYTIDINE-5-DIPHOSPHO-2-C -> NoduleIII_PROTON + NoduleIII_ADP + NoduleIII_2-PHOSPHO-4-CYTIDINE-5-DIPHOSPHO-2-C-MET  (H)
   Genes: NoduleIII_MtrunA17Chr7g0215381 or NoduleIII_MtrunA17Chr7g0215421 or NoduleIII_MtrunA17Chr7g0215431 or NoduleIII_MtrunA17Chr3g0091341 or NoduleIII_MtrunA17Chr7g0246961 or NoduleIII_MtrunA17Chr1g0213131 or NoduleIII_MtrunA17Chr1g0213141

78. 2-C-methyl-D-erythritol 2,4-cyclodiphosphate synthase (NoduleIII_RXN0-302_H)
   NoduleIII_2-PHOSPHO-4-CYTIDINE-5-DIPHOSPHO-2-C-MET -> NoduleIII_CMP + NoduleIII_2C-METH-D-ERYTHRITOL-CYCLODIPHOSPHATE  (H)
   Genes: NoduleIII_MtrunA17Chr5g0397211

79. (E)-4-hydroxy-3-methylbut-2-enyl-diphosphate synthase (NoduleIII_RXN0-882_H)
   NoduleIII_PROTON + 2 NoduleIII_Reduced-ferredoxins + NoduleIII_2C-METH-D-ERYTHRITOL-CYCLODIPHOSPHATE -> NoduleIII_WATER + 2 NoduleIII_Oxidized-ferredoxins + NoduleIII_HYDROXY-METHYL-BUTENYL-DIP  (H)
   Genes: NoduleIII_MtrunA17Chr2g0326561

80. 4-hydroxy-3-methylbut-2-enyl diphosphate reductase (NoduleIII_ISPH2-RXN-(NAD)_H)
   NoduleIII_PROTON + NoduleIII_NADH + NoduleIII_HYDROXY-METHYL-BUTENYL-DIP -> NoduleIII_WATER + NoduleIII_NAD + NoduleIII_DELTA3-ISOPENTENYL-PP  (H)
   Genes: NoduleIII_MtrunA17Chr1g0197471 or NoduleIII_MtrunA17Chr4g0034441 or NoduleIII_MtrunA17Chr4g0034461 or NoduleIII_MtrunA17Chr4g0034471

81. isopentenyl-diphosphate Δ-isomerase (NoduleIII_IPPISOM-RXN_H)
   NoduleIII_DELTA3-ISOPENTENYL-PP <-> NoduleIII_CPD-4211  (H)
   Genes: NoduleIII_MtrunA17Chr7g0249351

82. 4-hydroxy-3-methylbut-2-enyl diphosphate reductase (NoduleIII_ISPH2-RXN-(NADP)_H)
   NoduleIII_PROTON + NoduleIII_NADPH + NoduleIII_HYDROXY-METHYL-BUTENYL-DIP -> NoduleIII_WATER + NoduleIII_NADP + NoduleIII_DELTA3-ISOPENTENYL-PP  (H)
   Genes: NoduleIII_MtrunA17Chr1g0197471 or NoduleIII_MtrunA17Chr4g0034441 or NoduleIII_MtrunA17Chr4g0034461 or NoduleIII_MtrunA17Chr4g0034471

83. 4-hydroxy-3-methylbut-2-enyl diphosphate reductase (NoduleIII_RXN0-884-(NAD)_H)
   NoduleIII_PROTON + NoduleIII_NADH + NoduleIII_HYDROXY-METHYL-BUTENYL-DIP -> NoduleIII_WATER + NoduleIII_NAD + NoduleIII_CPD-4211  (H)
   Genes: NoduleIII_MtrunA17Chr1g0197471 or NoduleIII_MtrunA17Chr4g0034441 or NoduleIII_MtrunA17Chr4g0034461 or NoduleIII_MtrunA17Chr4g0034471

84. 4-hydroxy-3-methylbut-2-enyl diphosphate reductase (NoduleIII_RXN0-884-(NADP)_H)
   NoduleIII_PROTON + NoduleIII_NADPH + NoduleIII_HYDROXY-METHYL-BUTENYL-DIP -> NoduleIII_WATER + NoduleIII_NADP + NoduleIII_CPD-4211  (H)
   Genes: NoduleIII_MtrunA17Chr1g0197471 or NoduleIII_MtrunA17Chr4g0034441 or NoduleIII_MtrunA17Chr4g0034461 or NoduleIII_MtrunA17Chr4g0034471

85. 2-C-methyl-D-erythritol 4-phosphate cytidylyltransferase (NoduleIII_2.7.7.60-RXN_H)
   NoduleIII_PROTON + NoduleIII_CTP + NoduleIII_2-C-METHYL-D-ERYTHRITOL-4-PHOSPHATE -> NoduleIII_PPI + NoduleIII_4-CYTIDINE-5-DIPHOSPHO-2-C  (H)
   Genes: NoduleIII_MtrunA17Chr4g0076791

86. 1-deoxy-D-xylulose-5-phosphate reductoisomerase (NoduleIII_DXPREDISOM-RXN_H)
   NoduleIII_PROTON + NoduleIII_DEOXYXYLULOSE-5P + NoduleIII_NADPH -> NoduleIII_NADP + NoduleIII_2-C-METHYL-D-ERYTHRITOL-4-PHOSPHATE  (H)
   Genes: NoduleIII_MtrunA17Chr8g0339281 or NoduleIII_MtrunA17Chr4g0059081

87. 1-deoxy-D-xylulose-5-phosphate synthase (NoduleIII_DXS-RXN_H)
   NoduleIII_PROTON + NoduleIII_GAP + NoduleIII_PYRUVATE -> NoduleIII_CARBON-DIOXIDE + NoduleIII_DEOXYXYLULOSE-5P  (H)
   Genes: NoduleIII_MtrunA17Chr8g0367181 or NoduleIII_MtrunA17Chr8g0367201 or NoduleIII_MtrunA17Chr4g0066611 or NoduleIII_MtrunA17Chr2g0286641

Genes: Leave_MtrunA17Chr8g0367181, Leave_MtrunA17Chr8g0367201, Leave_MtrunA17Chr4g0066611, Leave_MtrunA17Chr2g0286641, Leave_MtrunA17Chr7g0215381, Leave_MtrunA17Chr7g0215421, Leave_MtrunA17Chr7g0215431, Leave_MtrunA17Chr3g0091341, Leave_MtrunA17Chr7g0246961, Leave_MtrunA17Chr1g0213131, Leave_MtrunA17Chr1g0213141, Leave_MtrunA17Chr4g0076791, Leave_MtrunA17Chr8g0339281, Leave_MtrunA17Chr4g0059081, Leave_MtrunA17Chr7g0249351, Leave_MtrunA17Chr1g0197471, Leave_MtrunA17Chr4g0034441, Leave_MtrunA17Chr4g0034461, Leave_MtrunA17Chr4g0034471, Leave_MtrunA17Chr5g0397211, Leave_MtrunA17Chr2g0326561, Root_MtrunA17Chr8g0367181, Root_MtrunA17Chr8g0367201, Root_MtrunA17Chr4g0066611, Root_MtrunA17Chr2g0286641, Root_MtrunA17Chr7g0215381, Root_MtrunA17Chr7g0215421, Root_MtrunA17Chr7g0215431, Root_MtrunA17Chr3g0091341, Root_MtrunA17Chr7g0246961, Root_MtrunA17Chr1g0213131, Root_MtrunA17Chr1g0213141, Root_MtrunA17Chr4g0076791, Root_MtrunA17Chr8g0339281, Root_MtrunA17Chr4g0059081, Root_MtrunA17Chr7g0249351, Root_MtrunA17Chr1g0197471, Root_MtrunA17Chr4g0034441, Root_MtrunA17Chr4g0034461, Root_MtrunA17Chr4g0034471, Root_MtrunA17Chr5g0397211, Root_MtrunA17Chr2g0326561, NoduleI_MtrunA17Chr8g0367181, NoduleI_MtrunA17Chr8g0367201, NoduleI_MtrunA17Chr4g0066611, NoduleI_MtrunA17Chr2g0286641, NoduleI_MtrunA17Chr7g0215381, NoduleI_MtrunA17Chr7g0215421, NoduleI_MtrunA17Chr7g0215431, NoduleI_MtrunA17Chr3g0091341, NoduleI_MtrunA17Chr7g0246961, NoduleI_MtrunA17Chr1g0213131, NoduleI_MtrunA17Chr1g0213141, NoduleI_MtrunA17Chr4g0076791, NoduleI_MtrunA17Chr8g0339281, NoduleI_MtrunA17Chr4g0059081, NoduleI_MtrunA17Chr7g0249351, NoduleI_MtrunA17Chr1g0197471, NoduleI_MtrunA17Chr4g0034441, NoduleI_MtrunA17Chr4g0034461, NoduleI_MtrunA17Chr4g0034471, NoduleI_MtrunA17Chr5g0397211, NoduleI_MtrunA17Chr2g0326561, NoduleIId_MtrunA17Chr8g0367181, NoduleIId_MtrunA17Chr8g0367201, NoduleIId_MtrunA17Chr4g0066611, NoduleIId_MtrunA17Chr2g0286641, NoduleIId_MtrunA17Chr7g0215381, NoduleIId_MtrunA17Chr7g0215421, NoduleIId_MtrunA17Chr7g0215431, NoduleIId_MtrunA17Chr3g0091341, NoduleIId_MtrunA17Chr7g0246961, NoduleIId_MtrunA17Chr1g0213131, NoduleIId_MtrunA17Chr1g0213141, NoduleIId_MtrunA17Chr4g0076791, NoduleIId_MtrunA17Chr8g0339281, NoduleIId_MtrunA17Chr4g0059081, NoduleIId_MtrunA17Chr7g0249351, NoduleIId_MtrunA17Chr1g0197471, NoduleIId_MtrunA17Chr4g0034441, NoduleIId_MtrunA17Chr4g0034461, NoduleIId_MtrunA17Chr4g0034471, NoduleIId_MtrunA17Chr5g0397211, NoduleIId_MtrunA17Chr2g0326561, NoduleIIp_MtrunA17Chr8g0367181, NoduleIIp_MtrunA17Chr8g0367201, NoduleIIp_MtrunA17Chr4g0066611, NoduleIIp_MtrunA17Chr2g0286641, NoduleIIp_MtrunA17Chr7g0215381, NoduleIIp_MtrunA17Chr7g0215421, NoduleIIp_MtrunA17Chr7g0215431, NoduleIIp_MtrunA17Chr3g0091341, NoduleIIp_MtrunA17Chr7g0246961, NoduleIIp_MtrunA17Chr1g0213131, NoduleIIp_MtrunA17Chr1g0213141, NoduleIIp_MtrunA17Chr4g0076791, NoduleIIp_MtrunA17Chr8g0339281, NoduleIIp_MtrunA17Chr4g0059081, NoduleIIp_MtrunA17Chr7g0249351, NoduleIIp_MtrunA17Chr1g0197471, NoduleIIp_MtrunA17Chr4g0034441, NoduleIIp_MtrunA17Chr4g0034461, NoduleIIp_MtrunA17Chr4g0034471, NoduleIIp_MtrunA17Chr5g0397211, NoduleIIp_MtrunA17Chr2g0326561, NoduleIZ_MtrunA17Chr8g0367181, NoduleIZ_MtrunA17Chr8g0367201, NoduleIZ_MtrunA17Chr4g0066611, NoduleIZ_MtrunA17Chr2g0286641, NoduleIZ_MtrunA17Chr7g0215381, NoduleIZ_MtrunA17Chr7g0215421, NoduleIZ_MtrunA17Chr7g0215431, NoduleIZ_MtrunA17Chr3g0091341, NoduleIZ_MtrunA17Chr7g0246961, NoduleIZ_MtrunA17Chr1g0213131, NoduleIZ_MtrunA17Chr1g0213141, NoduleIZ_MtrunA17Chr4g0076791, NoduleIZ_MtrunA17Chr8g0339281, NoduleIZ_MtrunA17Chr4g0059081, NoduleIZ_MtrunA17Chr7g0249351, NoduleIZ_MtrunA17Chr1g0197471, NoduleIZ_MtrunA17Chr4g0034441, NoduleIZ_MtrunA17Chr4g0034461, NoduleIZ_MtrunA17Chr4g0034471, NoduleIZ_MtrunA17Chr5g0397211, NoduleIZ_MtrunA17Chr2g0326561, NoduleIII_MtrunA17Chr8g0367181, NoduleIII_MtrunA17Chr8g0367201, NoduleIII_MtrunA17Chr4g0066611, NoduleIII_MtrunA17Chr2g0286641, NoduleIII_MtrunA17Chr7g0215381, NoduleIII_MtrunA17Chr7g0215421, NoduleIII_MtrunA17Chr7g0215431, NoduleIII_MtrunA17Chr3g0091341, NoduleIII_MtrunA17Chr7g0246961, NoduleIII_MtrunA17Chr1g0213131, NoduleIII_MtrunA17Chr1g0213141, NoduleIII_MtrunA17Chr4g0076791, NoduleIII_MtrunA17Chr8g0339281, NoduleIII_MtrunA17Chr4g0059081, NoduleIII_MtrunA17Chr7g0249351, NoduleIII_MtrunA17Chr1g0197471, NoduleIII_MtrunA17Chr4g0034441, NoduleIII_MtrunA17Chr4g0034461, NoduleIII_MtrunA17Chr4g0034471, NoduleIII_MtrunA17Chr5g0397211, NoduleIII_MtrunA17Chr2g0326561